MetaCyc:pentose phosphate pathway (non-oxidative branch) I in Arabidopsis thaliana
Subsystem of Model Exported from COBRA Toolbox (emilpaulitz/PCM), a genome-scale metabolic model of Arabidopsis thaliana. It holds 3 reactions and 4 genes.

- Ribulose 5-phosphate ⇌ Xylulose 5-phosphate in the chloroplast. D-Ribulose-5-phosphate 3-epimerase (EC 5.1.3.1), encoded by RPE [At5g61410]. Rhea 13677, 13678; KEGG R01529; MetaNetX MNXR104083.
- D-Fructose 6-phosphate + Glyceraldehyde 3-phosphate ⇌ 2 H+, proton + Xylulose 5-phosphate + Erythrose 4-phosphate in the chloroplast. D-Fructose 6-phosphate:D-glyceraldehyde-3-phosphate glycolaldehyde transferase (EC 2.2.1.1), encoded by AT2G45290 [At2g45290] or AT3G60750 [At3g60750]. Rhea 27626, 27627; KEGG R01067; MetaNetX MNXR106812.
- 2 H+, proton + Glyceraldehyde 3-phosphate + Sedoheptulose 7-phosphate ⇌ D-Fructose 6-phosphate + Erythrose 4-phosphate in the chloroplast. sedoheptulose-7-phosphate:D-glyceraldehyde-3-phosphate glyceronetransferase (EC 2.2.1.2), encoded by TRA2 [At5g13420]. Rhea 17053, 17054; KEGG R08575; MetaNetX MNXR112107.

Genes: AT2G45290, AT3G60750, RPE, TRA2